Pathway: Exopolysaccharide biosynthesis - Arthrobacter sp. YC-RL1
KEGG pathway ary00543
Organism: Arthrobacter sp. YC-RL1 (Prokaryotes > Bacteria > Actinomycetota > Arthrobacter)
Genes are placed on KEGG's reference pathway by orthology. The organism may not use every step.
Class: Metabolism > Glycan biosynthesis and metabolism

Extracellular polysaccharides or exopolysaccharides (EPS) are diverse macromolecules synthesized by microorganisms and secreted into the surrounding environment. Major parts of biofilms for bacterial communities are formed by exopolysaccharides, such as colonic acid, alginate, Psl polysaccharide, poly-N-acetyl-glucosamine and vibrio polysaccharide. Other examples of EPSs include amylovoran and stewartan in plant-pathogenic bacteria, as well as industrially used xanthan.

Genes:
  ATC04_11820: UDP-N-acetylmuramyl pentapeptide phosphotransferase [K02851; EC 2.7.8.33, 2.7.8.35]
  ATC04_01780: hydrolase [K11936; EC 2.4.1.-]
  ATC04_13290: glucosaminyltransferase [K11936; EC 2.4.1.-]
  ATC04_10160: serine acetyltransferase [K00640; EC 2.3.1.30]
  ATC04_10850: glycosyl transferase [K13658; EC 2.4.1.251]
  ATC04_10595: glycosyl transferase family 2 [K16557; EC 2.4.-.-]
